Organism: Mus musculus
Category: Metabolic

## Steps
1. NADH + Dihydroxyacetone phosphate + Hydrogen Ion => NAD + Glycerol 3-phosphate; catalysed by Glycerol-3-phosphate dehydrogenase [NAD(+)], cytoplasmic (Gpd1)
2. Stearoyl-CoA + Glycerol 3-phosphate => Coenzyme A + LPA(18:0/0:0); catalysed by Glycerol-3-phosphate acyltransferase 1, mitochondrial (Gpam)
3. Transport: LPA(18:0/0:0) [Mitochondrial Outer Membrane] => LPA(18:0/0:0) [Endoplasmic Reticulum Membrane]
4. LPA(18:0/0:0) + Gondoyl-CoA => Coenzyme A + PA(18:0/20:1(11Z)); catalysed by 1-acyl-sn-glycerol-3-phosphate acyltransferase beta (Agpat2)
5. Water + PA(18:0/20:1(11Z)) => Phosphate + DG(18:0/20:1(11Z)/0:0); catalysed by Phosphatidate phosphatase LPIN1 (Lpin1)
6. Nervonoyl-CoA + DG(18:0/20:1(11Z)/0:0) => Coenzyme A + TG(18:0/20:1(11Z)/24:1(15Z)); catalysed by Diacylglycerol O-acyltransferase 1 (Dgat1)

## Linked pathways
Glycolysis via Dihydroxyacetone phosphate

## Proteins
Diacylglycerol O-acyltransferase 1 (Dgat1, Q9Z2A7); Glycerol-3-phosphate acyltransferase 1, mitochondrial (Gpam, Q61586); Phosphatidate phosphatase LPIN1 (Lpin1, Q91ZP3); 1-acyl-sn-glycerol-3-phosphate acyltransferase beta (Agpat2, Q8K3K7); Glycerol-3-phosphate dehydrogenase [NAD(+)], cytoplasmic (Gpd1, P13707)

## Metabolites
Coenzyme A; DG(18:0/20:1(11Z)/0:0); Dihydroxyacetone phosphate; Glycerol 3-phosphate; Gondoyl-CoA; Hydrogen Ion; LPA(18:0/0:0); NAD; NADH; Nervonoyl-CoA; PA(18:0/20:1(11Z)); Phosphate; Stearoyl-CoA; TG(18:0/20:1(11Z)/24:1(15Z)); Water

## Summary
A triglyceride (TG, triacylglycerol, TAG, or triacylglyceride) is an ester derived from glycerol and three fatty acids. Triglycerides are the main constituents of body fat in humans and other animals, as well as vegetable fat. They are also present in the blood to enable the bidirectional transference of adipose fat and blood glucose from the liver, and are a major component of human skin oils (Wikipedia). De novo biosynthesis of triglycerides is also known as the phosphatidic acid pathway, and it is mainly associated with the liver and adipose tissue. All membrane-localized enzymes are coloured dark green in the image. First, dihydroxyacetone phosphate (or glycerone phosphate) from glycolysis is used by the cytosolic enzyme glycerol-3-phosphate dehydrogenase [NAD(+)] to synthesize sn-glycerol 3-phosphate. Second, the mitochondrial outer membrane enzyme glycerol-3-phosphate acyltransferase esterifies an acyl-group to the sn-1 position of sn-glycerol 3-phosphate to form 1-acyl-sn-glycerol 3-phosphate (lysophosphatidic acid or LPA). The next three steps are localized to the endoplasmic reticulum membrane. The enzyme 1-acyl-sn-glycerol-3-phosphate acyltransferase converts LPA into phosphatidic acid (1,2-diacyl-sn-glycerol 3-phosphate) by esterifying an acyl-group to the sn-2 position of the glycerol backbone. Next, magnesium-dependent phosphatidate phosphatase catalyzes the conversion of phosphatidic acid into diacylglycerol. Last, the enzyme diacylglycerol O-acyltransferase synthesizes triacylglycerol from diacylglycerol and a fatty acyl-CoA.

Pathway: De Novo Triacylglycerol Biosynthesis TG(18:0/20:1(11Z)/24:1(15Z)) (SMP0065976, PW066986)